Steroid metabolism in Escherichia coli DEC1A
Subsystem of AGORA2 Escherichia coli DEC1A, a genome-scale metabolic model of Escherichia coli DEC1A, version 2.01. It holds 3 reactions and 5 genes.

1. 3alpha,7alpha,24-trihydroxy-5beta-cholestanoyl-CoA oxidoreductase (NAD)
   25(S)-trihydroxycoprostanoyl-CoA + NAD+ <-> 3a,7a-Dihydroxy-5b-24-oxocholestanoyl-CoA + H+ + NADH  (cytosol)
   Genes: BE46_RS03520 or BE46_RS11145

2. 11-Deoxycorticosterone ketol-isomerase
   11-deoxycorticosterone <-> 20-Hydroxy-3-oxopregn-4-en-21-al  (cytosol)
   Genes: WP_000724164.1 or BE46_RS08985

3. Steryl-Sulfatase, EC 3.1.6.2
   3beta-hydroxyandrost-5-en-17-one 3-sulfate(1-) + H2O -> 3beta-hydroxyandrost-5-en-17-one + H+ + sulfate  (cytosol)
   Genes: BE46_RS04400

Genes: BE46_RS03520, BE46_RS11145, WP_000724164.1, BE46_RS08985, BE46_RS04400